Generated from BioCyc Pathway/Genome Database (bernardnguyen/RetSynth): (3E)-4,8-dimethylnona-1,3,7-triene biosynthesis I
Organism: an organism or community that the file does not name
4 reactions and 3 genes.

1. (2E,6E)-farnesyl-diphosphate diphosphate-lyase [(3R,6E)-nerolidol-forming], EC 4.2.3.49
   (2E,6E)-farnesyl diphosphate + H2O → (3R,6E)-nerolidol + diphosphate  (CCO-CYTOSOL)
   Genes: G-9834

2. RXN-8619, EC 1.14.13.-
   H+ + (3R,6E)-nerolidol + NADPH + oxygen → (3E)-4,8-dimethylnona-1,3,7-triene + but-1-en-3-one + NADP+ + 2 H2O  (CCO-CYTOSOL)

3. rxn11885, EC 4.2.3.48
   (2E,6E)-farnesyl diphosphate + H2O → (3S,6E)-nerolidol + diphosphate  (CCO-CYTOSOL)
   Genes: (G-15549) or ()

4. RXN-11911, EC 1.14.13.-
   H+ + (3S,6E)-nerolidol + NADPH + oxygen → (3E)-4,8-dimethylnona-1,3,7-triene + but-1-en-3-one + NADP+ + 2 H2O  (CCO-CYTOSOL)
   Genes: AT3G25180

Genes: G-9834, G-15549, AT3G25180